One subsystem of EMBL GEMs Alcaligenes faecalis ZD02, a genome-scale metabolic model of Alcaligenes faecalis ZD02: 19 reactions and 18 genes.
The model file names no subsystems; reactions are grouped by the subsystem or pathway that their identifiers have in BiGG, VMH, KEGG or MetaCyc, so a group may be only a fragment of its pathway.

reaction | equation | compartment | EC | gene rule | PMID
3-hydroxyisobutyryl-CoA hydrolase | H2O + (S)-3-Hydroxyisobutyryl-CoA → CoA + H+ + 3-Hydroxy-2-methylpropanoate | cytosol | 3.1.2.4 | - | -
3-hydroxyisobutyrate dehydrogenase | NAD+ + 3-Hydroxy-2-methylpropanoate → H+ + NADH + (S)-Methylmalonate semialdehyde | cytosol | 1.1.1.35 | mmsB [WP_045929892_1] | -
Acetolactate synthase | H+ + 2 Pyruvate → (S)-2-Acetolactate + CO2 | cytosol | 2.2.1.6 | ilvN [WP_003801075_1] and ilvB [WP_045930255_1] | -
Ketol-acid reductoisomerase (2,3-dihydroxy-3-methylbutanoate) | (R)-2,3-Dihydroxy-3-methylbutanoate + NADP+ ⇌ (S)-2-Acetolactate + H+ + NADPH | cytosol | 1.1.1.86 | ilvC [WP_009456705_1] | -
Acyl CoA dehydrogenase  isobutyryl CoA | O2 + 2 Isobutyryl-CoA → 2 H2O + 2 2-Methylprop-2-enoyl-CoA | cytosol | 1.3.99.2 | UZ73_RS10620 [WP_045930473_1] or UZ73_RS10170 [WP_045930523_1] | -
Dihydroxy-acid dehydratase (2,3-dihydroxy-3-methylbutanoate) | (R)-2,3-Dihydroxy-3-methylbutanoate → 3-Methyl-2-oxobutanoate + H2O | cytosol | 4.2.1.9 | ilvD [WP_045929452_1] or ilvD [WP_045930734_1] | -
2-isopropylmalate synthase | 3-Methyl-2-oxobutanoate + Acetyl-CoA + H2O → 3-Carboxy-3-hydroxy-4-methylpentanoate + CoA + H+ | cytosol | 2.3.3.13 | UZ73_RS17515 [WP_045931490_1] or WP_081045449.1 | -
2-isopropylmalate hydratase | 2-Isopropylmaleate + H2O ⇌ 3-Carboxy-3-hydroxy-4-methylpentanoate | cytosol | 4.2.1.33 | leuC [WP_045929983_1] or (leuD [WP_009462149_1] and leuC [WP_045929983_1]) | -
Valine transaminase | 2-Oxoglutarate + L-Valine ⇌ 3-Methyl-2-oxobutanoate + L-Glutamate | cytosol | 2.6.1.6 | UZ73_RS09020 [WP_045930675_1] | -
Isoleucine transaminase | 2-Oxoglutarate + L-Isoleucine ⇌ (S)-3-Methyl-2-oxopentanoate + L-Glutamate | cytosol | 2.6.1.42 | UZ73_RS09020 [WP_045930675_1] | -
Leucine transaminase | 2-Oxoglutarate + L-Leucine ⇌ 4-Methyl-2-oxopentanoate + L-Glutamate | cytosol | 2.6.1.67 | UZ73_RS09020 [WP_045930675_1] | -
Leucine transaminase (irreversible) | 4-Methyl-2-oxopentanoate + L-Glutamate → 2-Oxoglutarate + L-Leucine | cytosol | 2.6.1.67 | UZ73_RS11505 [WP_026483545_1] or UZ73_RS09020 [WP_045930675_1] | -
3-isopropylmalate dehydrogenase | 3-Carboxy-2-hydroxy-4-methylpentanoate + NAD+ → 3-Carboxy-4-methyl-2-oxopentanoate + H+ + NADH | cytosol | 1.1.1.85 | leuB [WP_045929982_1] | -
2-Oxo-4-methyl-3-carboxypentanoate decarboxylation | 3-Carboxy-4-methyl-2-oxopentanoate + H+ → 4-Methyl-2-oxopentanoate + CO2 | cytosol | 1.1.1.85 | none (spontaneous) | -
3-isopropylmalate dehydratase | 3-Carboxy-2-hydroxy-4-methylpentanoate ⇌ 2-Isopropylmaleate + H2O | cytosol | 4.2.1.33 | leuC [WP_045929983_1] or (leuD [WP_009462149_1] and leuC [WP_045929983_1]) | -
L-threonine deaminase | L-Threonine → 2-Oxobutanoate + Ammonium | cytosol | 4.3.1.19 | ilvA [WP_035270321_1] or UZ73_RS10895 [WP_042485180_1] or UZ73_RS10835 [WP_045930448_1] or UZ73_RS04805 [WP_045931885_1] | -
2-aceto-2-hydroxybutanoate synthase | 2-Oxobutanoate + H+ + Pyruvate → (S)-2-Aceto-2-hydroxybutanoate + CO2 | cytosol | 2.2.1.6 | ilvN [WP_003801075_1] and ilvB [WP_045930255_1] | -
Ketol-acid reductoisomerase (2-Acetolactate) | (S)-2-Aceto-2-hydroxybutanoate + H+ + NADPH ⇌ (R)-2,3-Dihydroxy-3-methylpentanoate + NADP+ | cytosol | 1.1.1.86 | ilvC [WP_009456705_1] | -
Dihydroxy-acid dehydratase (2,3-dihydroxy-3-methylpentanoate) | (R)-2,3-Dihydroxy-3-methylpentanoate → (S)-3-Methyl-2-oxopentanoate + H2O | cytosol | 4.2.1.9 | ilvD [WP_045929452_1] or ilvD [WP_045930734_1] | -

Subsystem: Valine, leucine, and isoleucine metabolism